SRR9205748.asm1 (Gibbons-Lab/2021_microbiome_course_data): Alternate Carbon and Nitrogen source, Amines and Polyamines Metabolism
Organism: an organism or community that the file does not name
8 reactions and 2 genes.
The model file names no subsystems; reactions are grouped by the subsystem or pathway that their identifiers have in BiGG, VMH, KEGG or MetaCyc, so a group may be only a fragment of its pathway.

1. CHOLINE-SULFATASE-RXN, EC 3.1.6.6
   Choline sulfate + H2O => Choline + H+ + Sulfate  (cytosol)
   Genes: k141_102_228

2. Carnitine 3 dehydrogenase
   L-Carnitine + NAD+ => 3 dehydrocarnitine + H+ + NADH  (cytosol)

3. 3 oxoacid CoA transferase  Succinyl CoA dehydrocarnitine
   3 dehydrocarnitine + Succinyl-CoA => 3 dehydrocarnitine coenzyme A + Succinate  (cytosol)

4. Glycine betaine CoA C acetyltransferase
   CoA + 3 dehydrocarnitine coenzyme A <=> Acetyl-CoA + Glycine betaine coenzyme A  (cytosol)

5. Glycine betaine CoA thioesterase
   Glycine betaine coenzyme A + H2O => CoA + Glycine betaine + H+  (cytosol)

6. Glycine betaine demethylase
   Glycine betaine + H2O + O2 => N,N-Dimethylglycine + Formaldehyde + Hydrogen peroxide  (cytosol)

7. Dimethylglycine dehydrogenase
   N,N-Dimethylglycine + H2O + NAD+ <=> Formaldehyde + H+ + NADH + Sarcosine  (cytosol)

8. Sarcosine oxidase  tetrahydrofolate dependent
   O2 + Sarcosine + 5,6,7,8-Tetrahydrofolate => Glycine + Hydrogen peroxide + 5,10-Methylenetetrahydrofolate  (cytosol)
   Genes: k141_44_308